Pathway: Lysine biosynthesis - Chlamydia trachomatis Ia/SotonIa3
KEGG pathway ctrj00300
Organism: Chlamydia trachomatis Ia/SotonIa3 (Prokaryotes > Bacteria > Chlamydiota > Chlamydia)
Derived from the reference map by orthology, which does not show that the pathway is active here.
Class: Metabolism > Amino acid metabolism

[Lysine biosynthesis, DAP aminotransferase pathway, aspartate => lysine (module M00527, partly present)]
(1) L-Aspartate => 4-Phospho-L-aspartate. ATP + L-Aspartate <=> ADP + 4-Phospho-L-aspartate (R00480, EC 2.7.2.4). Catalysed by aspartate kinase: SOTONIA3_00382.
(2) 4-Phospho-L-aspartate => L-Aspartate 4-semialdehyde. L-Aspartate 4-semialdehyde + Orthophosphate + NADP+ <=> 4-Phospho-L-aspartate + NADPH + H+ (R02291, EC 1.2.1.11). Catalysed by aspartate-semialdehyde dehydrogenase: SOTONIA3_00383.
(3) L-Aspartate 4-semialdehyde => (2S,4S)-4-Hydroxy-2,3,4,5-tetrahydrodipicolinate. L-Aspartate 4-semialdehyde + Pyruvate <=> (2S,4S)-4-Hydroxy-2,3,4,5-tetrahydrodipicolinate + H2O (R10147, EC 4.3.3.7). Catalysed by 4-hydroxy-tetrahydrodipicolinate synthase: SOTONIA3_00381.
(4) (2S,4S)-4-Hydroxy-2,3,4,5-tetrahydrodipicolinate => 2,3,4,5-Tetrahydrodipicolinate. 2,3,4,5-Tetrahydrodipicolinate + NAD+ + H2O <=> (2S,4S)-4-Hydroxy-2,3,4,5-tetrahydrodipicolinate + NADH + H+ (R04198, EC 1.17.1.8). Catalysed by 4-hydroxy-tetrahydrodipicolinate reductase: SOTONIA3_00384. Alternatively: 2,3,4,5-Tetrahydrodipicolinate + NADP+ + H2O <=> (2S,4S)-4-Hydroxy-2,3,4,5-tetrahydrodipicolinate + NADPH + H+ (R04199, EC 1.17.1.8). Catalysed by 4-hydroxy-tetrahydrodipicolinate reductase: SOTONIA3_00384.
(5) 2,3,4,5-Tetrahydrodipicolinate <=> LL-2,6-Diaminoheptanedioate. LL-2,6-Diaminoheptanedioate + 2-Oxoglutarate <=> 2,3,4,5-Tetrahydrodipicolinate + L-Glutamate + H2O (R07613, EC 2.6.1.83). Catalysed by LL-diaminopimelate aminotransferase: SOTONIA3_00411.
(6) LL-2,6-Diaminoheptanedioate <=> meso-2,6-Diaminoheptanedioate (R02735, EC 5.1.1.7). Catalysed by diaminopimelate epimerase: SOTONIA3_00456.
(7) meso-2,6-Diaminoheptanedioate => L-Lysine. Reaction R00451. No gene is listed for this step.

[Further reactions]
  meso-2,6-Diaminoheptanedioate => UDP-N-acetylmuramoyl-L-alanyl-gamma-D-glutamyl-meso-2,6-diaminopimelate. ATP + UDP-N-acetylmuramoyl-L-alanyl-D-glutamate + meso-2,6-Diaminoheptanedioate <=> ADP + Orthophosphate + UDP-N-acetylmuramoyl-L-alanyl-gamma-D-glutamyl-meso-2,6-diaminopimelate (R02788, EC 6.3.2.13). Catalysed by UDP-N-acetylmuramoyl-L-alanyl-D-glutamate--2,6-diaminopimelate ligase: SOTONIA3_00280.
  UDP-N-acetylmuramoyl-L-alanyl-gamma-D-glutamyl-meso-2,6-diaminopimelate => UDP-N-acetylmuramoyl-L-alanyl-D-glutamyl-6-carboxy-L-lysyl-D-alanyl-D-alanine. ATP + UDP-N-acetylmuramoyl-L-alanyl-gamma-D-glutamyl-meso-2,6-diaminopimelate + D-Alanyl-D-alanine <=> ADP + Orthophosphate + UDP-N-acetylmuramoyl-L-alanyl-D-glutamyl-6-carboxy-L-lysyl-D-alanyl-D-alanine (R04617, EC 6.3.2.10). Catalysed by UDP-N-acetylmuramoyl-tripeptide--D-alanyl-D-alanine ligase: SOTONIA3_00812.

[Compounds on the reference map, across all species]
Acetyl-CoA; 2-Oxoglutarate; L-Lysine; L-Aspartate; L-Homoserine; 2-Oxoadipate; L-Aspartate 4-semialdehyde; N6-(L-1,3-Dicarboxypropyl)-L-lysine; LL-2,6-Diaminoheptanedioate; meso-2,6-Diaminoheptanedioate; L-2-Aminoadipate; (R)-2-Hydroxybutane-1,2,4-tricarboxylate; 4-Phospho-L-aspartate; L-2-Amino-6-oxoheptanedioate; 2,3,4,5-Tetrahydrodipicolinate; (Z)-But-1-ene-1,2,4-tricarboxylate; L-2-Aminoadipate 6-semialdehyde; N6-Acetyl-LL-2,6-diaminoheptanedioate; N-Succinyl-LL-2,6-diaminoheptanedioate; N-Succinyl-2-L-amino-6-oxoheptanedioate; UDP-N-acetylmuramoyl-L-alanyl-gamma-D-glutamyl-meso-2,6-diaminopimelate; UDP-N-acetylmuramoyl-L-alanyl-D-glutamyl-6-carboxy-L-lysyl-D-alanyl-D-alanine; alpha-Aminoadipoyl-S-acyl enzyme; N-Acetyl-L-2-amino-6-oxopimelate; L-2-Aminoadipate adenylate; Homoisocitrate; L-Pyrrolysine; LysW-gamma-L-alpha-aminoadipate; LysW-gamma-L-alpha-aminoadipyl 6-phosphate; LysW-gamma-L-alpha-aminoadipate 6-semialdehyde; LysW-gamma-L-lysine; (2S,4S)-4-Hydroxy-2,3,4,5-tetrahydrodipicolinate; (2R,3R)-3-Methylornithine; (2R,3R)-3-Methylornithinyl-N6-lysine; (2R,3R)-3-Methylglutamyl-5-semialdehyde-N6-lysine

[Related pathways]
  Glycolysis / Gluconeogenesis; Citrate cycle (TCA cycle); Alanine, aspartate and glutamate metabolism; Glycine, serine and threonine metabolism; Lysine degradation; Peptidoglycan biosynthesis; Pyruvate metabolism
